One subsystem of Path2Models BMID000000141523, a genome-scale metabolic model of Arcanobacterium haemolyticum (strain ATCC 9345 / DSM 20595 / NBRC 15585 / NCTC 8452 / 11018): 1 reaction and 1 gene.
The model assigns no subsystems; reactions are grouped by the KEGG pathway of their KEGG reaction, so a group may be only a fragment of its pathway. Arrows are two-way because the pipeline did not curate directions.

1. 3alpha,7alpha,24-trihydroxy-5beta-cholestanoyl-CoA hydro-lyase [3alpha,7alpha-dihydroxy-5beta-cholest-24-enoyl-CoA-forming], EC 4.2.1.107
   H2O + (24E)-3α,7α-dihydroxy-5β-cholest-24-enoyl-CoA ⇌ (24R,25R)-3α,7α,24-trihydroxy-5β-cholestanoyl CoA  (intracellular)
   Genes: MetaCyc_GI54_1403_MONOMER
   KEGG R04809

Subsystem: Primary bile acid biosynthesis